Vitamin B2 metabolism in Bacteroides salyersiae WAL 10018 = DSM 18765 = JCM 12988
Subsystem of AGORA 1.03 Bacteroides salyersiae WAL 10018 = DSM 18765 = JCM 12988, a genome-scale metabolic model of Bacteroides salyersiae WAL 10018 = DSM 18765 = JCM 12988. It holds 15 reactions and 15 genes.

- D-ribulose 5-phosphate(2-) => 3,4-dihydroxy-2-butanone 4-phosphate + Formate + proton in the cytosol. 3,4-Dihydroxy-2-butanone-4-phosphate synthase (EC 4.1.99.12), encoded by 1121101.3.peg.1320.
- 4-(1-D-Ribitylamino)-5-aminouracil + 3,4-dihydroxy-2-butanone 4-phosphate => 6,7-Dimethyl-8-(1-D-ribityl)lumazine + 2 Water + hydrogenphosphate in the cytosol. riboflavin synthase (EC 2.5.1.78, 2.5.1.9), encoded by 1121101.3.peg.900.
- 2 6,7-Dimethyl-8-(1-D-ribityl)lumazine => 4-(1-D-Ribitylamino)-5-aminouracil + Riboflavin in the cytosol. riboflavin synthase (EC 2.5.1.9), encoded by 1121101.3.peg.3091.
- proton + Nicotinamide adenine dinucleotide - reduced + Riboflavin => Nicotinamide adenine dinucleotide + Reduced riboflavin in the cytosol. flavin reductase (NAD) (EC 1.5.1.36, 1.5.1.41), encoded by g.29562.CDS.2144.
- ATP + Riboflavin => ADP + FMN + proton in the cytosol. Riboflavin Kinase (EC 2.7.1.26), encoded by 1121101.3.peg.2194.
- ATP + FMN + proton => Flavin adenine dinucleotide oxidized + Diphosphate in the cytosol. FMN Adenylyltransferase (EC 2.7.7.2), encoded by 1121101.3.peg.2194.
- 4 Fe2+ + 4 proton + O2 => 4 Fe3+ + 2 Water in the cytosol. Ferroxidase (EC 1.16.3.1), encoded by g.29562.CDS.206.
- GTP + 3 Water => 2,5-Diamino-6-hydroxy-4-(5-phosphoribosylamino)-pyrimidine + Formate + 2 proton + Diphosphate in the cytosol. GTP cyclohydrolase II, encoded by g.29562.CDS.929.
- 2,5-Diamino-6-hydroxy-4-(5-phosphoribosylamino)-pyrimidine + Water + proton => 5-Amino-6-(5-phosphoribosylamino)uracil + Ammonium in the cytosol. diaminohydroxyphosphoribosylaminopyrimidine deaminase, encoded by (g.29562.CDS.958 or g.29562.CDS.2683) and g.29562.CDS.958.
- 5-Amino-6-(5-phosphoribosylamino)uracil + proton + Nicotinamide adenine dinucleotide phosphate - reduced => 5-Amino-6-(5-phosphoribitylamino)uracil + Nicotinamide adenine dinucleotide phosphate in the cytosol. 5-amino-6-(5-phosphoribosylamino)uracil reductase (EC 1.1.1.193), encoded by 1121101.3.peg.1449.
- 5-Amino-6-(5-phosphoribitylamino)uracil + Water => 4-(1-D-Ribitylamino)-5-aminouracil + hydrogenphosphate in the cytosol. pyrimidine phosphatase (EC 3.1.3.-, 3.1.3.104), encoded by unknown gene.
- GTP + 3 Water => 2,5-Diamino-6-(ribosylamino)-4-(3H)-pyrimidinone 5-phosphate + Formate + 2 proton + Diphosphate in the cytosol. GTP cyclohydrolase II (25drapp) (EC 3.5.4.25), encoded by 1121101.3.peg.1320.
- 2,5-Diamino-6-(ribosylamino)-4-(3H)-pyrimidinone 5-phosphate + Water + proton => 5-Amino-6-(5-phosphoribosylamino)uracil + Ammonium in the cytosol. diaminohydroxyphosphoribosylaminopryrimidine deaminase (25drapp) (EC 3.5.4.26), encoded by 1121101.3.peg.1449.
- ATP + GTP => AMP + Guanosine 3-diphosphate 5-triphosphate + proton in the cytosol. GTP diphosphokinase (EC 2.7.6.5), encoded by g.29562.CDS.3142 or g.29562.CDS.1827.
- Water + NMN => hydrogenphosphate + N-Ribosylnicotinamide in the cytosol. 5-Nucleotidase (dTMP) (EC 3.1.3.35, 3.1.3.5, 3.1.3.89), encoded by g.29562.CDS.85 or g.29562.CDS.1839 or g.29562.CDS.1433.

Genes: 1121101.3.peg.1449, 1121101.3.peg.1320, g.29562.CDS.958, g.29562.CDS.2683, g.29562.CDS.206, g.29562.CDS.2144, 1121101.3.peg.2194, g.29562.CDS.929, g.29562.CDS.3142, g.29562.CDS.1827, g.29562.CDS.85, g.29562.CDS.1839, g.29562.CDS.1433, 1121101.3.peg.900, 1121101.3.peg.3091